Pathway: Metabolic pathways - Pontivivens ytuae (part 7 of 9)
KEGG pathway poz01100
Organism: Pontivivens ytuae (Prokaryotes > Bacteria > Alphaproteobacteria > Pontivivens)
Derived from the reference map by orthology, which does not show that the pathway is active here.

Further reactions
  CMP <=> Cytidine. CMP + H2O <=> Cytidine + Orthophosphate (R00511, EC 3.1.3.5). Catalysed by 5'/3'-nucleotidase: surE; 5'-nucleotidase / UDP-sugar diphosphatase: I0K15_03590.
  Cytidine <=> Uridine. Cytidine + H2O <=> Uridine + Ammonia (R01878, EC 3.5.4.5). Catalysed by cytidine deaminase: I0K15_05055.
  Uracil <=> Cytosine. Cytosine + H2O <=> Uracil + Ammonia (R00974, EC 3.5.4.1). Catalysed by cytosine/creatinine deaminase: I0K15_09335.
  Uracil <=> Pseudouridine 5'-phosphate. Uracil + D-Ribose 5-phosphate <=> Pseudouridine 5'-phosphate + H2O (R01055, EC 4.2.1.70). Catalysed by pseudouridylate synthase: I0K15_19915.
  CDP <=> CMP. ATP + CMP <=> ADP + CDP (R00512, EC 2.7.4.25). Catalysed by CMP/dCMP kinase: I0K15_05710.
  dCTP <=> dUTP. dCTP + H2O <=> dUTP + Ammonia (R02325, EC 3.5.4.13). Catalysed by dCTP deaminase: I0K15_15285.
  dUDP <=> dUMP. ATP + dUMP <=> ADP + dUDP (R02098, EC 2.7.4.9). Catalysed by dTMP kinase: tmk.
  D-Lysine <=> 6-Amino-2-oxohexanoate. D-Lysine + 2-Oxo acid <=> 6-Amino-2-oxohexanoate + D-Amino acid (R02851, EC 2.6.1.21). Catalysed by D-alanine transaminase: I0K15_13320.
  L-Serine <=> Dehydroalanine. L-Serine <=> Dehydroalanine + H2O (R00590, EC 4.3.1.17). Catalysed by L-serine dehydratase: I0K15_13250.
  L-Serine <=> 5,10-Methylenetetrahydromethanopterin. L-Serine + 5,6,7,8-Tetrahydromethanopterin <=> 5,10-Methylenetetrahydromethanopterin + Glycine + H2O (R09099, EC 2.1.2.1). Catalysed by glycine hydroxymethyltransferase: I0K15_03485.
  N-Acetyl-D-glucosamine <=> N-Acetyl-alpha-D-glucosamine 1-phosphate. N-Acetyl-D-glucosamine + ATP <=> N-Acetyl-alpha-D-glucosamine 1-phosphate + ADP (R08968, EC 2.7.1.162, 2.7.1.-). Catalysed by N-acetylmuramate 1-kinase: I0K15_13150.
  Chitobiose <=> N-Acetyl-D-glucosamine. Chitobiose + H2O <=> 2 N-Acetyl-D-glucosamine (R00022, EC 3.2.1.52). Catalysed by beta-N-acetylhexosaminidase: I0K15_15265.
  Uroporphyrinogen I <=> Coproporphyrinogen I. Uroporphyrinogen I <=> Coproporphyrinogen I + 4 CO2 (R04972, EC 4.1.1.37). Catalysed by uroporphyrinogen decarboxylase: I0K15_13105.
  Protoporphyrin <=> Magnesium protoporphyrin. ATP + Protoporphyrin + Magnesium cation + H2O <=> ADP + Orthophosphate + Magnesium protoporphyrin + 2 H+ (R03877, EC 6.6.1.1). Catalysed by magnesium chelatase subunit H: I0K15_16905; magnesium chelatase subunit D: I0K15_00065; magnesium chelatase subunit I: bchI (I0K15_00060).
  Magnesium protoporphyrin <=> Magnesium protoporphyrin monomethyl ester. S-Adenosyl-L-methionine + Magnesium protoporphyrin <=> S-Adenosyl-L-homocysteine + Magnesium protoporphyrin monomethyl ester (R04237, EC 2.1.1.11). Catalysed by magnesium-protoporphyrin O-methyltransferase: I0K15_16920.
  Links NADPH + Magnesium protoporphyrin monomethyl ester and NADP+ + Divinylprotochlorophyllide. Magnesium protoporphyrin monomethyl ester + 3 NADPH + 3 H+ + 3 Oxygen <=> Divinylprotochlorophyllide + 3 NADP+ + 5 H2O (R10068, EC 1.14.13.81). Catalysed by magnesium-protoporphyrin IX monomethyl ester (oxidative) cyclase: acsF (I0K15_16950).
  Divinylprotochlorophyllide <=> Protochlorophyllide. Divinylprotochlorophyllide + 2 H+ <=> Protochlorophyllide (R06271). Catalysed by divinyl protochlorophyllide a 8-vinyl-reductase: bchJ (I0K15_14115).
  Chlorophyllide <=> Chlorophyll a. Chlorophyllide + Phytyl diphosphate <=> Chlorophyll a + Diphosphate (R06284, EC 2.5.1.62). Catalysed by chlorophyll/bacteriochlorophyll a synthase: chlG (I0K15_16875).
  Protochlorophyllide <=> Chlorophyllide. Chlorophyllide + Oxidized ferredoxin + 2 ADP + 2 Orthophosphate <=> Protochlorophyllide + Reduced ferredoxin + 2 ATP + 2 H2O (R06282, EC 1.3.7.7). Catalysed by light-independent protochlorophyllide reductase subunit L: I0K15_16915; light-independent protochlorophyllide reductase subunit N: I0K15_16895; light-independent protochlorophyllide reductase subunit B: I0K15_16900.
  Heme <=> Heme O. Heme + H2O + trans,trans-Farnesyl diphosphate <=> Heme O + Diphosphate (R07411, EC 2.5.1.141). Catalysed by heme o synthase: I0K15_06580.
  Heme O <=> Heme A. Heme O + H2O + 2 Acceptor <=> Heme A + 2 Reduced acceptor (R07412, EC 1.17.99.9). Catalysed by heme a synthase: I0K15_17490.
  Hydroxyproline <=> L-1-Pyrroline-3-hydroxy-5-carboxylate. Hydroxyproline + NAD+ <=> L-1-Pyrroline-3-hydroxy-5-carboxylate + NADH + H+ (R03291, EC 1.5.1.2). Catalysed by pyrroline-5-carboxylate reductase: I0K15_03500.
  Hydroxyproline <=> L-1-Pyrroline-3-hydroxy-5-carboxylate. Hydroxyproline + NADP+ <=> L-1-Pyrroline-3-hydroxy-5-carboxylate + NADPH + H+ (R03293, EC 1.5.1.2). Catalysed by pyrroline-5-carboxylate reductase: I0K15_03500.
  alpha-D-Ribose 1-phosphate <=> D-Ribose 5-phosphate (R01057, EC 5.4.2.2, 5.4.2.7). Catalysed by phosphoglucomutase: I0K15_03785; phosphopentomutase: I0K15_05035.
  UMP <=> UTP. UTP + H2O <=> UMP + Diphosphate (R00662, EC 3.6.1.9, 3.6.1.-). Catalysed by nucleoside triphosphate diphosphatase: mazG; nucleoside triphosphate pyrophosphatase: I0K15_09265, maf.
  UMP <=> Uridine. UMP + H2O <=> Uridine + Orthophosphate (R00963, EC 3.1.3.5). Catalysed by 5'/3'-nucleotidase: surE; 5'-nucleotidase / UDP-sugar diphosphatase: I0K15_03590.
  UMP <=> Uracil. UMP + Diphosphate <=> Uracil + 5-Phospho-alpha-D-ribose 1-diphosphate (R00966, EC 2.4.2.9). Catalysed by uracil phosphoribosyltransferase: upp (I0K15_05025).
  Thiamin diphosphate <=> Thiamin triphosphate. Thiamin diphosphate + ADP <=> Thiamin triphosphate + AMP (R11319, EC 2.7.4.3). Catalysed by adenylate kinase: I0K15_11750.
  Inositol 1-phosphate <=> myo-Inositol. Inositol 1-phosphate + H2O <=> myo-Inositol + Orthophosphate (R01185, EC 3.1.3.25). Catalysed by myo-inositol-1(or 4)-monophosphatase: I0K15_06895, I0K15_16625.
  myo-Inositol <=> 2,4,6/3,5-Pentahydroxycyclohexanone. myo-Inositol + NAD+ <=> 2,4,6/3,5-Pentahydroxycyclohexanone + NADH + H+ (R01183, EC 1.1.1.18). Catalysed by myo-inositol 2-dehydrogenase / D-chiro-inositol 1-dehydrogenase: iolG (I0K15_20610).
  2,4,6/3,5-Pentahydroxycyclohexanone <=> 3D-3,5/4-Trihydroxycyclohexane-1,2-dione. 2,4,6/3,5-Pentahydroxycyclohexanone <=> 3D-3,5/4-Trihydroxycyclohexane-1,2-dione + H2O (R02782, EC 4.2.1.44). Catalysed by inosose dehydratase: I0K15_20575.
  3D-3,5/4-Trihydroxycyclohexane-1,2-dione <=> 5-Deoxy-D-glucuronate. 3D-3,5/4-Trihydroxycyclohexane-1,2-dione + H2O <=> 5-Deoxy-D-glucuronate (R08603, EC 3.7.1.22). Catalysed by 3D-(3,5/4)-trihydroxycyclohexane-1,2-dione acylhydrolase (decyclizing): iolD (I0K15_20585).
  5-Deoxy-D-glucuronate <=> 2-Deoxy-5-keto-D-gluconic acid (R08503, EC 5.3.1.30). Catalysed by 5-deoxy-glucuronate isomerase: iolB (I0K15_20545), I0K15_20600.
  Menaquinone <=> Menaquinol. Menaquinone + H+ + NADH <=> Menaquinol + NAD+ (R02964, EC 1.6.5.2). Catalysed by NAD(P)H dehydrogenase (quinone): I0K15_12705.
  4-Hydroxybenzoate <=> 3,4-Dihydroxybenzoate. 4-Hydroxybenzoate + Oxygen + NADPH + H+ <=> 3,4-Dihydroxybenzoate + NADP+ + H2O (R01298, EC 1.14.13.2). Catalysed by p-hydroxybenzoate 3-monooxygenase: pobA (I0K15_07260).
  2-Polyprenyl-6-methoxyphenol <=> 2-Polyprenyl-6-methoxy-1,4-benzoquinone. 2-Polyprenyl-6-methoxyphenol + Oxygen <=> 2-Polyprenyl-6-methoxy-1,4-benzoquinone + H2O (R08773, EC 1.14.13.-). Catalysed by 2-octaprenyl-6-methoxyphenol hydroxylase: I0K15_05290, I0K15_17390.
  2-Polyprenyl-6-methoxy-1,4-benzoquinone <=> 2-Polyprenyl-3-methyl-6-methoxy-1,4-benzoquinone. 2-Polyprenyl-6-methoxy-1,4-benzoquinone + S-Adenosyl-L-methionine <=> 2-Polyprenyl-3-methyl-6-methoxy-1,4-benzoquinone + S-Adenosyl-L-homocysteine (R08774). Catalysed by demethylmenaquinone methyltransferase / 2-methoxy-6-polyprenyl-1,4-benzoquinol methylase: ubiE.
  Links Ubiquinol and Ubiquinone. 2 Ubiquinol + Oxygen + 4 H+ <=> 2 Ubiquinone + 2 H2O + 4 H+ (R11325, EC 7.1.1.7). Catalysed by cytochrome bd ubiquinol oxidase subunit I: I0K15_10405; cytochrome bd ubiquinol oxidase subunit II: I0K15_10410.
  meso-2,6-Diaminoheptanedioate <=> UDP-N-acetylmuramoyl-L-alanyl-gamma-D-glutamyl-meso-2,6-diaminopimelate. ATP + UDP-N-acetylmuramoyl-L-alanyl-D-glutamate + meso-2,6-Diaminoheptanedioate <=> ADP + Orthophosphate + UDP-N-acetylmuramoyl-L-alanyl-gamma-D-glutamyl-meso-2,6-diaminopimelate (R02788, EC 6.3.2.13). Catalysed by UDP-N-acetylmuramoyl-L-alanyl-D-glutamate--2,6-diaminopimelate ligase: I0K15_14535.
  UDP-N-acetylmuramoyl-L-alanyl-gamma-D-glutamyl-meso-2,6-diaminopimelate <=> UDP-N-acetylmuramoyl-L-alanyl-D-glutamyl-6-carboxy-L-lysyl-D-alanyl-D-alanine. ATP + UDP-N-acetylmuramoyl-L-alanyl-gamma-D-glutamyl-meso-2,6-diaminopimelate + D-Alanyl-D-alanine <=> ADP + Orthophosphate + UDP-N-acetylmuramoyl-L-alanyl-D-glutamyl-6-carboxy-L-lysyl-D-alanyl-D-alanine (R04617, EC 6.3.2.10). Catalysed by UDP-N-acetylmuramoyl-tripeptide--D-alanyl-D-alanine ligase: murF (I0K15_14540).
  UDP-N-acetylmuramoyl-L-alanyl-D-glutamyl-6-carboxy-L-lysyl-D-alanyl-D-alanine <=> Undecaprenyl-diphospho-N-acetylmuramoyl-L-alanyl-D-glutamyl-meso-2,6-diaminopimeloyl-D-alanyl-D-alanine. UDP-N-acetylmuramoyl-L-alanyl-D-glutamyl-6-carboxy-L-lysyl-D-alanyl-D-alanine + di-trans,poly-cis-Undecaprenyl phosphate <=> UMP + Undecaprenyl-diphospho-N-acetylmuramoyl-L-alanyl-D-glutamyl-meso-2,6-diaminopimeloyl-D-alanyl-D-alanine (R05630, EC 2.7.8.13). Catalysed by phospho-N-acetylmuramoyl-pentapeptide-transferase: I0K15_14545.
  Undecaprenyl-diphospho-N-acetylmuramoyl-L-alanyl-D-glutamyl-meso-2,6-diaminopimeloyl-D-alanyl-D-alanine <=> Undecaprenyl-diphospho-N-acetylmuramoyl-(N-acetylglucosamine)-L-alanyl-D-glutamyl-meso-2,6-diaminopimeloyl-D-alanyl-D-alanine. Undecaprenyl-diphospho-N-acetylmuramoyl-L-alanyl-D-glutamyl-meso-2,6-diaminopimeloyl-D-alanyl-D-alanine + UDP-N-acetyl-alpha-D-glucosamine <=> Undecaprenyl-diphospho-N-acetylmuramoyl-(N-acetylglucosamine)-L-alanyl-D-glutamyl-meso-2,6-diaminopimeloyl-D-alanyl-D-alanine + UDP (R05032, EC 2.4.1.227). Catalysed by UDP-N-acetylglucosamine--N-acetylmuramyl-(pentapeptide) pyrophosphoryl-undecaprenol N-acetylglucosamine transferase: murG (I0K15_04790).
  UDP-glucose <=> D-Glucose 1-phosphate. UDP-glucose + H2O <=> UMP + D-Glucose 1-phosphate (R00287, EC 3.6.1.9). Catalysed by nucleoside triphosphate diphosphatase: mazG.
  Sucrose <=> D-Glucose + D-Fructose. Sucrose + H2O <=> D-Fructose + D-Glucose (R00801, EC 3.2.1.20). Catalysed by alpha-glucosidase: I0K15_03695, I0K15_11305, I0K15_13185.
  Sucrose <=> D-Fructose. Sucrose + Amylose <=> D-Fructose + Amylose (R01823, EC 2.4.1.4). Catalysed by amylosucrase: I0K15_03790.
  Cellobiose <=> D-Glucose. Cellobiose + H2O <=> 2 D-Glucose (R00306, EC 3.2.1.21). Catalysed by beta-glucosidase: I0K15_11280.
  Cellulose <=> Cellodextrin. Cellulose + H2O <=> Cellulose + Cellodextrin (R11307, EC 3.2.1.4). Catalysed by endoglucanase: I0K15_00205.
  Cellodextrin <=> Cellobiose. Cellodextrin + (n-2) H2O <=> (n-2) D-Glucose + Cellobiose (R02887, EC 3.2.1.21). Catalysed by beta-glucosidase: I0K15_11280.
  Cellodextrin <=> Cellobiose (R11308, EC 3.2.1.4). Catalysed by endoglucanase: I0K15_00205.
  beta-D-Glucoside <=> D-Glucose. beta-D-Glucoside + H2O <=> D-Glucose + ROH (R03527, EC 3.2.1.21). Catalysed by beta-glucosidase: I0K15_11280.
  UDP-glucuronate <=> UDP-apiose. UDP-glucuronate <=> UDP-apiose + CO2 (R01386). Catalysed by UDP-apiose/xylose synthase: I0K15_10250.
  D-Glucuronolactone <=> D-Glucarate. D-Glucuronolactone + NAD+ + 2 H2O <=> D-Glucarate + NADH + H+ (R02957, EC 1.2.1.3). Catalysed by aldehyde dehydrogenase (NAD+): I0K15_10980.
  O-Succinyl-L-homoserine <=> 2-Oxobutanoate. O-Succinyl-L-homoserine + H2O <=> 2-Oxobutanoate + Succinate + Ammonia (R00999, EC 2.5.1.48). Catalysed by cystathionine gamma-synthase: I0K15_17245.
  O-Succinyl-L-homoserine <=> L-Homocysteine. O-Succinyl-L-homoserine + Hydrogen sulfide <=> L-Homocysteine + Succinate (R01288, EC 2.5.1.48, 2.5.1.-). Catalysed by cystathionine gamma-synthase: I0K15_17245; O-succinylhomoserine sulfhydrylase: metZ (I0K15_14410).
  Indole-3-acetaldehyde <=> Indole-3-acetate. Indole-3-acetaldehyde + NAD+ + H2O <=> Indole-3-acetate + NADH + H+ (R02678, EC 1.2.1.3). Catalysed by aldehyde dehydrogenase (NAD+): I0K15_10980.
  (Indol-3-yl)acetamide <=> Indole-3-acetate. (Indol-3-yl)acetamide + H2O <=> Indole-3-acetate + Ammonia (R03096, EC 3.5.1.-). Catalysed by indoleacetamide hydrolase: I0K15_18195.
  (Indol-3-yl)acetamide <=> 3-Indoleacetonitrile. (Indol-3-yl)acetamide <=> 3-Indoleacetonitrile + H2O (R04020, EC 4.2.1.84). Catalysed by nitrile hydratase subunit alpha: nthA (I0K15_20710); nitrile hydratase subunit beta: nthB (I0K15_20715).
  4-Hydroxybenzoyl-CoA <=> 4-Hydroxybenzoate. 4-Hydroxybenzoyl-CoA + H2O <=> 4-Hydroxybenzoate + CoA (R01301, EC 3.1.2.23). Catalysed by 4-hydroxybenzoyl-CoA thioesterase: I0K15_07935.
  Phenylacetyl-CoA <=> Phenylacetic acid. Phenylacetyl-CoA + H2O <=> Phenylacetic acid + CoA (R09840, EC 3.1.2.-). Catalysed by acyl-CoA thioesterase: paaI (I0K15_10340).
  L-Formylkynurenine <=> Formylanthranilate. L-Formylkynurenine + H2O <=> Formylanthranilate + L-Alanine (R03936, EC 3.7.1.3). Catalysed by kynureninase: kynU.
  Anthranilate <=> L-Kynurenine. L-Kynurenine + H2O <=> Anthranilate + L-Alanine (R00987, EC 3.7.1.3). Catalysed by kynureninase: kynU.
  3-Hydroxyanthranilate <=> Cinnavalininate. 2 3-Hydroxyanthranilate + 4 Oxygen <=> Cinnavalininate + 2 Superoxide + 2 Hydrogen peroxide + 2 H+ (R02670, EC 1.11.1.21). Catalysed by catalase-peroxidase: katG.
  Nicotinate D-ribonucleotide <=> Deamino-NAD+. Deamino-NAD+ + H2O <=> AMP + Nicotinate D-ribonucleotide (R03004, EC 3.6.1.22, 3.6.1.9). Catalysed by NAD+ diphosphatase: nudC (I0K15_03435); nucleoside triphosphate diphosphatase: mazG.
  Nicotinate D-ribonucleotide <=> Nicotinate D-ribonucleoside. Nicotinate D-ribonucleotide + H2O <=> Nicotinate D-ribonucleoside + Orthophosphate (R03346, EC 3.1.3.5). Catalysed by 5'/3'-nucleotidase: surE; 5'-nucleotidase / UDP-sugar diphosphatase: I0K15_03590.
  Nicotinate D-ribonucleoside <=> Nicotinate. Nicotinate D-ribonucleoside + Orthophosphate <=> Nicotinate + alpha-D-Ribose 1-phosphate + H+ (R02295, EC 2.4.2.1). Catalysed by purine-nucleoside phosphorylase: I0K15_05050.
  NAD+ <=> NADP+. ATP + NAD+ <=> ADP + NADP+ (R00104, EC 2.7.1.23). Catalysed by NAD+ kinase: I0K15_13955.
  NAD+ <=> NADP+. NADPH + NAD+ + H+ <=> NADP+ + NADH + H+ (R13176, EC 7.1.1.1). Catalysed by proton-translocating NAD(P)+ transhydrogenase subunit alpha: I0K15_08880; proton-translocating NAD(P)+ transhydrogenase subunit beta: I0K15_08885.
  dGDP <=> dGTP. dGTP + Pyruvate <=> dGDP + Phosphoenolpyruvate (R01858, EC 2.7.1.40). Catalysed by pyruvate kinase: pyk.
  dGDP <=> dGMP. ATP + dGMP <=> ADP + dGDP (R02090, EC 2.7.4.8). Catalysed by guanylate kinase: gmk.
  dCDP <=> dCMP. ATP + dCMP <=> ADP + dCDP (R01665, EC 2.7.4.25). Catalysed by CMP/dCMP kinase: I0K15_05710.
  Links Enzyme N6-(lipoyl)lysine + 4-Methyl-2-oxopentanoate and [Dihydrolipoyllysine-residue (2-methylpropanoyl)transferase] S-(3-methylbutanoyl)dihydrolipoyllysine. 4-Methyl-2-oxopentanoate + Enzyme N6-(lipoyl)lysine <=> [Dihydrolipoyllysine-residue (2-methylpropanoyl)transferase] S-(3-methylbutanoyl)dihydrolipoyllysine + CO2 (R01702, EC 1.2.4.4). Catalysed by 2-oxoisovalerate dehydrogenase E1 component: I0K15_18220.
  GDP-mannose <=> GDP-D-mannuronate. GDP-mannose + H2O + 2 NAD+ <=> GDP-D-mannuronate + 2 NADH + 2 H+ (R00880, EC 1.1.1.132). Catalysed by GDP-mannose 6-dehydrogenase: I0K15_05930.
  GDP-D-mannuronate <=> (beta-D-Mannuronate)n. GDP-D-mannuronate + (beta-D-Mannuronate)n <=> (beta-D-Mannuronate)n + GDP (R08692, EC 2.4.1.33). Catalysed by mannuronan synthase: I0K15_05940.
  L-Alanine <=> Pyruvate. L-Alanine + NAD+ + H2O <=> Pyruvate + Ammonia + NADH + H+ (R00396, EC 1.4.1.1). Catalysed by alanine dehydrogenase: ald (I0K15_13485).
  L-Alanine <=> D-Alanine (R00401, EC 5.1.1.1). Catalysed by alanine racemase: alr (I0K15_18560).
  2,3-Dihydroxytoluene <=> 2-Hydroxy-6-keto-2,4-heptadienoate. 2,3-Dihydroxytoluene + Oxygen <=> 2-Hydroxy-6-keto-2,4-heptadienoate (R04089, EC 1.13.11.2). Catalysed by catechol 2,3-dioxygenase: I0K15_20070.
  Formate <=> CO2. Formate + NAD+ <=> H+ + CO2 + NADH (R00519, EC 1.17.1.9). Catalysed by formate dehydrogenase major subunit: I0K15_15585, fdhF (I0K15_19110); formate dehydrogenase iron-sulfur subunit: I0K15_15590; formate dehydrogenase subunit gamma: I0K15_15595; formate dehydrogenase beta subunit: I0K15_17045.
  D-Arginine <=> 5-Guanidino-2-oxopentanoate. D-Arginine + 2-Oxo acid <=> 5-Guanidino-2-oxopentanoate + D-Amino acid (R02924, EC 2.6.1.21). Catalysed by D-alanine transaminase: I0K15_13320.
  L-Arginine <=> 5-Guanidino-2-oxopentanoate. L-Arginine + Pyruvate <=> 5-Guanidino-2-oxopentanoate + L-Alanine (R08197, EC 2.6.1.84). Catalysed by arginine:pyruvate transaminase: I0K15_16660.
  Indole <=> L-Tryptophan. L-Serine + Indole <=> L-Tryptophan + H2O (R00674, EC 4.2.1.20). Catalysed by tryptophan synthase alpha chain: I0K15_05665; tryptophan synthase beta chain: trpB.
  Pyridoxal phosphate <=> Pyridoxamine phosphate. Pyridoxamine phosphate + H2O + Oxygen <=> Pyridoxal phosphate + Ammonia + Hydrogen peroxide (R00277, EC 1.4.3.5). Catalysed by pyridoxamine 5'-phosphate oxidase: pdxH, I0K15_05330.
  D-Gluconic acid <=> 6-Phospho-D-gluconate. ATP + D-Gluconic acid <=> ADP + 6-Phospho-D-gluconate (R01737, EC 2.7.1.12). Catalysed by gluconokinase: I0K15_10310.
  O-Phospho-L-serine <=> L-Cysteine. O-Phospho-L-serine + Hydrogen sulfide <=> L-Cysteine + Orthophosphate (R07274, EC 2.5.1.47). Catalysed by cysteine synthase: I0K15_00525.
  Thymine <=> Thymidine. Thymidine + Orthophosphate <=> Thymine + 2-Deoxy-D-ribose 1-phosphate (R01570, EC 2.4.2.4). Catalysed by thymidine phosphorylase: deoA (I0K15_05040).
  Thymidine <=> dTMP. ATP + Thymidine <=> ADP + dTMP (R01567, EC 2.7.1.21). Catalysed by thymidine kinase: I0K15_13640.
  dTTP <=> dTMP. dTTP + H2O <=> dTMP + Diphosphate (R11323, EC 3.6.1.9, 3.6.1.-). Catalysed by nucleoside triphosphate diphosphatase: mazG; nucleoside triphosphate pyrophosphatase: I0K15_09265, maf.
  Thymidine <=> dTMP. dTMP + H2O <=> Thymidine + Orthophosphate (R01569, EC 3.1.3.5, 3.1.3.89). Catalysed by 5'/3'-nucleotidase: surE; 5'-nucleotidase: I0K15_10885; 5'-nucleotidase / UDP-sugar diphosphatase: I0K15_03590.
  Pimeloyl-CoA <=> 6-Carboxyhex-2-enoyl-CoA. Pimeloyl-CoA + NAD+ <=> 6-Carboxyhex-2-enoyl-CoA + NADH + H+ (R05311, EC 1.3.1.62). Catalysed by pimeloyl-CoA dehydrogenase large subunit: I0K15_03905.
  3-Hydroxypimeloyl-CoA <=> 3-Oxopimeloyl-CoA. 3-Hydroxypimeloyl-CoA + NAD+ <=> 3-Oxopimeloyl-CoA + NADH + H+ (R05305, EC 1.1.1.35). Catalysed by 3-hydroxyacyl-CoA dehydrogenase / enoyl-CoA hydratase / 3-hydroxybutyryl-CoA epimerase: I0K15_00905; 3-hydroxyacyl-CoA dehydrogenase: I0K15_11330.
  3-Oxopimeloyl-CoA <=> Glutaryl-CoA. 3-Oxopimeloyl-CoA + CoA <=> Glutaryl-CoA + Acetyl-CoA (R05586, EC 2.3.1.16). Catalysed by acetyl-CoA acyltransferase: I0K15_03900.
  Biotin <=> Biotinyl-5'-AMP. ATP + Biotin <=> Diphosphate + Biotinyl-5'-AMP (R01074, EC 6.3.4.15). Catalysed by BirA family transcriptional regulator, biotin operon repressor / biotin---[acetyl-CoA-carboxylase] ligase: I0K15_02710.
  Biotinyl-5'-AMP <=> Holo-[carboxylase]. Biotinyl-5'-AMP + Apo-[carboxylase] <=> AMP + Holo-[carboxylase] (R05145, EC 6.3.4.15). Catalysed by BirA family transcriptional regulator, biotin operon repressor / biotin---[acetyl-CoA-carboxylase] ligase: I0K15_02710.
  (S)-Ureidoglycine <=> (S)-Ureidoglycolate. (S)-Ureidoglycine + H2O <=> (S)-Ureidoglycolate + Ammonia (R05554, EC 3.5.3.26). Catalysed by (S)-ureidoglycine aminohydrolase: I0K15_09140.
  (S)-Ureidoglycolate <=> Urea. (S)-Ureidoglycolate <=> Glyoxylate + Urea (R00776, EC 4.3.2.3). Catalysed by ureidoglycolate lyase: I0K15_09130.
  Urea <=> HCO3-. Urea + 2 H2O <=> HCO3- + 2 Ammonia (R13420, EC 3.5.1.5). Catalysed by urease subunit alpha: ureC (I0K15_19480); urease subunit beta: I0K15_19490; urease subunit gamma: I0K15_19500.
  HCO3- <=> CO2. HCO3- + H+ <=> CO2 + H2O (R10092, EC 4.2.1.1). Catalysed by carbonic anhydrase: I0K15_08045.
  Maltose <=> D-Glucose. Maltose + H2O <=> 2 D-Glucose (R00028, EC 3.2.1.20). Catalysed by alpha-glucosidase: I0K15_03695, I0K15_11305, I0K15_13185.
  Tetrahydrobiopterin <=> 4a-Hydroxytetrahydrobiopterin. L-Phenylalanine + Tetrahydrobiopterin + Oxygen <=> L-Tyrosine + 4a-Hydroxytetrahydrobiopterin (R07211, EC 1.14.16.1). Catalysed by phenylalanine-4-hydroxylase: I0K15_02070.
  4a-Hydroxytetrahydrobiopterin <=> Dihydrobiopterin. 4a-Hydroxytetrahydrobiopterin <=> Dihydrobiopterin + H2O (R04734, EC 4.2.1.96). Catalysed by 4a-hydroxytetrahydrobiopterin dehydratase: I0K15_06960.
  Naringenin <=> Naringenin 7-O-beta-D-glucoside. Naringenin 7-O-beta-D-glucoside + H2O <=> Naringenin + beta-D-Glucose (R13081, EC 3.2.1.21). Catalysed by beta-glucosidase: I0K15_11280.
  1-Hydroxy-1,2-dihydrolycopene <=> 3,4-Dihydroanhydrorhodovibrin. 1-Hydroxy-1,2-dihydrolycopene + S-Adenosyl-L-methionine <=> 3,4-Dihydroanhydrorhodovibrin + S-Adenosyl-L-homocysteine (R07527, EC 2.1.1.210). Catalysed by demethylspheroidene O-methyltransferase: I0K15_00020.
  3,4-Dihydroanhydrorhodovibrin <=> 3',4'-Dihydrorhodovibrin. 3,4-Dihydroanhydrorhodovibrin + H2O <=> 3',4'-Dihydrorhodovibrin (R07528, EC 4.2.1.131). Catalysed by carotenoid 1,2-hydratase: I0K15_00035.
  3',4'-Dihydrorhodovibrin <=> 3,4,3',4'-Tetrahydrospirilloxanthin. 3',4'-Dihydrorhodovibrin + S-Adenosyl-L-methionine <=> 3,4,3',4'-Tetrahydrospirilloxanthin + S-Adenosyl-L-homocysteine (R07529, EC 2.1.1.210). Catalysed by demethylspheroidene O-methyltransferase: I0K15_00020.
  Spirilloxanthin <=> 2-Ketospirilloxanthin. Spirilloxanthin + 2 Oxygen + 4 Reduced ferredoxin + 4 H+ <=> 2-Ketospirilloxanthin + 3 H2O + 4 Oxidized ferredoxin (R07525, EC 1.14.15.9). Catalysed by spheroidene monooxygenase: I0K15_00055.
  2-Ketospirilloxanthin <=> 2,2'-Diketospirilloxanthin. 2-Ketospirilloxanthin + 2 Oxygen + 4 Reduced ferredoxin + 4 H+ <=> 2,2'-Diketospirilloxanthin + 3 H2O + 4 Oxidized ferredoxin (R07526, EC 1.14.15.9). Catalysed by spheroidene monooxygenase: I0K15_00055.
  (S)-3-Sulfolactate <=> 3-Sulfopyruvate. (S)-3-Sulfolactate + NAD+ <=> 3-Sulfopyruvate + NADH + H+ (R05693, EC 1.1.1.310). Catalysed by (S)-sulfolactate dehydrogenase: I0K15_15000.
  (2R)-3-Sulfolactate <=> 3-Sulfopyruvate. (2R)-3-Sulfolactate + NADP+ <=> 3-Sulfopyruvate + NADPH + H+ (R07137, EC 1.1.1.338). Catalysed by (2R)-3-sulfolactate dehydrogenase (NADP+): I0K15_17265.
  (2R)-3-Sulfolactate <=> Pyruvate. (2R)-3-Sulfolactate <=> Pyruvate + HSO3- (R07633, EC 4.4.1.24). Catalysed by (2R)-sulfolactate sulfo-lyase subunit alpha: I0K15_17255; (2R)-sulfolactate sulfo-lyase subunit beta: I0K15_17260.
  (S)-4-Hydroxymandelonitrile <=> Dhurrin. Dhurrin + H2O <=> (S)-4-Hydroxymandelonitrile + beta-D-Glucose (R10035, EC 3.2.1.21). Catalysed by beta-glucosidase: I0K15_11280.
  Reduced FMN <=> Dimethylbenzimidazole. Reduced FMN + Oxygen <=> Dimethylbenzimidazole + D-Erythrose 4-phosphate + H2O (R09083, EC 1.13.11.79). Catalysed by 5,6-dimethylbenzimidazole synthase: bluB (I0K15_13885).
  S-(Hydroxymethyl)glutathione <=> S-Formylglutathione. S-(Hydroxymethyl)glutathione + NAD+ <=> S-Formylglutathione + NADH + H+ (R06983, EC 1.1.1.284). Catalysed by S-(hydroxymethyl)glutathione dehydrogenase / alcohol dehydrogenase: I0K15_09385, I0K15_12375.
  Methylamine <=> N-Methyl-L-glutamate. Methylamine + L-Glutamate <=> Ammonia + N-Methyl-L-glutamate (R01586, EC 2.1.1.21). Catalysed by methylamine---glutamate N-methyltransferase subunit C: I0K15_01585.
  N-Methyl-L-glutamate <=> Formaldehyde. N-Methyl-L-glutamate + Acceptor + H2O <=> L-Glutamate + Formaldehyde + Reduced acceptor (R00609, EC 1.5.99.5). Catalysed by methylglutamate dehydrogenase subunit A: I0K15_14320; methylglutamate dehydrogenase subunit B: I0K15_14330; methylglutamate dehydrogenase subunit C: I0K15_14335.
  Molybdoenzyme molybdenum cofactor <=> Guanylyl molybdenum cofactor. Molybdoenzyme molybdenum cofactor + GTP <=> Guanylyl molybdenum cofactor + Diphosphate (R11581, EC 2.7.7.77). Catalysed by molybdenum cofactor guanylyltransferase: mobA (I0K15_13515).
  Ureidoacrylate <=> Aminoacrylate. Ureidoacrylate + H2O <=> Aminoacrylate + Carbamate (R09980, EC 3.5.1.110). Catalysed by ureidoacrylate peracid hydrolase: I0K15_15720.
  5-Oxoproline <=> L-Glutamate. ATP + 5-Oxoproline + 2 H2O <=> ADP + Orthophosphate + L-Glutamate (R00251, EC 3.5.2.9). Catalysed by 5-oxoprolinase (ATP-hydrolysing): I0K15_04920.
  Propanoate <=> Propanoyl-CoA. ATP + Propanoate + CoA <=> AMP + Diphosphate + Propanoyl-CoA (R00925, EC 6.2.1.1, 6.2.1.17). Catalysed by acetyl-CoA synthetase: acs, I0K15_15385; propionyl-CoA synthetase: I0K15_05110.
  Propanoate <=> Propanoyl phosphate. ATP + Propanoate <=> ADP + Propanoyl phosphate (R01353, EC 2.7.2.1). Catalysed by acetate kinase: I0K15_07125.
  D-Tagatose 6-phosphate <=> D-Tagatose 1,6-bisphosphate. D-Tagatose 6-phosphate + ATP <=> D-Tagatose 1,6-bisphosphate + ADP (R03236, EC 2.7.1.11). Catalysed by 6-phosphofructokinase 2: I0K15_20120.
  D-Tagatose 1,6-bisphosphate <=> D-Glyceraldehyde 3-phosphate. D-Tagatose 1,6-bisphosphate <=> Glycerone phosphate + D-Glyceraldehyde 3-phosphate (R01069, EC 4.1.2.40). Catalysed by tagatose 1,6-diphosphate aldolase: I0K15_15015.
  D-Tagatose 6-phosphate <=> D-Tagatose 1,6-bisphosphate. CTP + D-Tagatose 6-phosphate <=> CDP + D-Tagatose 1,6-bisphosphate (R03237, EC 2.7.1.11). Catalysed by 6-phosphofructokinase 2: I0K15_20120.
  D-Tagatose 6-phosphate <=> D-Tagatose 1,6-bisphosphate. UTP + D-Tagatose 6-phosphate <=> UDP + D-Tagatose 1,6-bisphosphate (R03238, EC 2.7.1.11). Catalysed by 6-phosphofructokinase 2: I0K15_20120.
  D-Tagatose 6-phosphate <=> D-Tagatose 1,6-bisphosphate. ITP + D-Tagatose 6-phosphate <=> IDP + D-Tagatose 1,6-bisphosphate (R03239, EC 2.7.1.11). Catalysed by 6-phosphofructokinase 2: I0K15_20120.
  myo-Inositol 4-phosphate <=> myo-Inositol. myo-Inositol 4-phosphate + H2O <=> myo-Inositol + Orthophosphate (R01186, EC 3.1.3.25). Catalysed by myo-inositol-1(or 4)-monophosphatase: I0K15_06895, I0K15_16625.
  Agmatine <=> N-Carbamoylputrescine. Agmatine + H2O <=> N-Carbamoylputrescine + Ammonia (R01416, EC 3.5.3.12). Catalysed by agmatine deiminase: I0K15_07085.
  4-Aminobutyraldehyde <=> 4-Aminobutanoate. 4-Aminobutyraldehyde + NADP+ + H2O <=> 4-Aminobutanoate + NADPH + H+ (R01986, EC 1.2.1.3). Catalysed by aldehyde dehydrogenase (NAD+): I0K15_10980.
  4-Aminobutyraldehyde <=> 4-Aminobutanoate. 4-Aminobutyraldehyde + NAD+ + H2O <=> 4-Aminobutanoate + NADH + H+ (R02549, EC 1.2.1.3). Catalysed by aldehyde dehydrogenase (NAD+): I0K15_10980.
  Putrescine <=> N-Acetylputrescine. Acetyl-CoA + Putrescine <=> CoA + N-Acetylputrescine (R01154, EC 2.3.1.57). Catalysed by diamine N-acetyltransferase: I0K15_19300.
  Putrescine <=> 4-Aminobutyraldehyde. Putrescine + Pyruvate <=> 4-Aminobutyraldehyde + L-Alanine (R08714, EC 2.6.1.113). Catalysed by putrescine---pyruvate transaminase: I0K15_10990.
  3,4-Dihydroxymandelaldehyde <=> 3,4-Dihydroxyphenylethyleneglycol. 3,4-Dihydroxyphenylethyleneglycol + NAD+ <=> 3,4-Dihydroxymandelaldehyde + NADH + H+ (R04880, EC 1.1.1.1). Catalysed by S-(hydroxymethyl)glutathione dehydrogenase / alcohol dehydrogenase: I0K15_09385, I0K15_12375; alcohol dehydrogenase, propanol-preferring: I0K15_18265, adhP.
  Creatine <=> Sarcosine. Creatine + H2O <=> Sarcosine + Urea (R01566, EC 3.5.3.3). Catalysed by creatinase: I0K15_13090.
  Creatinine <=> Creatine. Creatinine + H2O <=> Creatine (R01884, EC 3.5.2.10). Catalysed by creatinine amidohydrolase: I0K15_09360.
  Creatinine <=> N-Methylhydantoin. Creatinine + H2O <=> N-Methylhydantoin + Ammonia (R02922, EC 3.5.4.21). Catalysed by cytosine/creatinine deaminase: I0K15_09335.
  N-Methylhydantoin <=> N-Carbamoylsarcosine. ATP + N-Methylhydantoin + 2 H2O <=> ADP + Orthophosphate + N-Carbamoylsarcosine (R03187, EC 3.5.2.14). Catalysed by N-methylhydantoinase A: I0K15_15715; N-methylhydantoinase B: I0K15_15710.
  L-Glutamate 5-semialdehyde <=> L-Glutamate. L-Glutamate 5-semialdehyde + NAD+ + H2O <=> L-Glutamate + NADH + H+ (R00245, EC 1.2.1.88). Catalysed by RHH-type transcriptional regulator, proline utilization regulon repressor / proline dehydrogenase / delta 1-pyrroline-5-carboxylate dehydrogenase: putA.
  3'-Phosphoadenylyl sulfate <=> Adenylyl sulfate. 3'-Phosphoadenylyl sulfate + H2O <=> Adenylyl sulfate + Orthophosphate (R00508, EC 3.1.3.7). Catalysed by 3'(2'), 5'-bisphosphate nucleotidase: cysQ (I0K15_09035).
  Galactitol <=> D-Tagatose. Galactitol + NAD+ <=> D-Tagatose + NADH + H+ (R02928, EC 1.1.1.16). Catalysed by galactitol 2-dehydrogenase / sorbitol dehydrogenase: I0K15_14005.
  D-Galactose <=> D-Galactono-1,4-lactone. D-Galactose + NAD+ <=> D-Galactono-1,4-lactone + NADH + H+ (R01094, EC 1.1.1.48). Catalysed by galactose dehydrogenase: I0K15_05845.
  D-Galactose <=> D-Galactono-1,4-lactone. D-Galactose + NADP+ <=> D-Galactono-1,4-lactone + NADPH + H+ (R01097, EC 1.1.1.120, 1.1.1.48). Catalysed by galactose dehydrogenase: I0K15_05845.
  Raffinose <=> Sucrose. Raffinose + H2O <=> D-Galactose + Sucrose (R01103, EC 3.2.1.22). Catalysed by alpha-galactosidase: I0K15_05855.
  Melibiose <=> D-Glucose. Melibiose + H2O <=> D-Galactose + D-Glucose (R01101, EC 3.2.1.22). Catalysed by alpha-galactosidase: I0K15_05855.
  D-Gal alpha 1->6D-Gal alpha 1->6D-Glucose <=> D-Galactose. D-Gal alpha 1->6D-Gal alpha 1->6D-Glucose + H2O <=> D-Galactose + Melibiose (R05549, EC 3.2.1.22). Catalysed by alpha-galactosidase: I0K15_05855.
  Raffinose <=> Stachyose. Stachyose + H2O <=> Raffinose + D-Galactose (R03634, EC 3.2.1.22). Catalysed by alpha-galactosidase: I0K15_05855.
  sn-Glycerol 3-phosphate <=> Glycerone phosphate. sn-Glycerol 3-phosphate + NAD+ <=> Glycerone phosphate + NADH + H+ (R00842, EC 1.1.1.94). Catalysed by glycerol-3-phosphate dehydrogenase (NAD(P)+): I0K15_15510.
  sn-Glycerol 3-phosphate <=> Glycerone phosphate. sn-Glycerol 3-phosphate + NADP+ <=> Glycerone phosphate + NADPH + H+ (R00844, EC 1.1.1.94). Catalysed by glycerol-3-phosphate dehydrogenase (NAD(P)+): I0K15_15510.
  sn-Glycerol 3-phosphate <=> Glycerol. ATP + Glycerol <=> ADP + sn-Glycerol 3-phosphate (R00847, EC 2.7.1.30). Catalysed by glycerol kinase: glpK (I0K15_14395).
  sn-Glycerol 3-phosphate <=> Glycerone phosphate. sn-Glycerol 3-phosphate + FAD <=> Glycerone phosphate + FADH2 (R00848, EC 1.1.5.3). Catalysed by glycerol-3-phosphate dehydrogenase: glpD (I0K15_10620).
